KBase model GCF_000007005.1: Thiamine metabolism
Organism: Saccharolobus solfataricus P2
6 reactions and 5 genes.
The model file names no subsystems; reactions are grouped by the subsystem or pathway that their identifiers have in BiGG, VMH, KEGG or MetaCyc, so a group may be only a fragment of its pathway.

1. Thiamin hydrolase (rxn01537_c0), EC 3.5.99.2
   H2O + Thiamin → H+ + Toxopyrimidine + 4-Methyl-5--2-hydroxyethyl-thiazole  (cytosol)
   Genes: SSO_RS10775
   KEGG R02133

2. ATP:4-amino-5-hydroxymethyl-2-methylpyrimidine 5-phosphotransferase (rxn02484_c0), EC 2.7.1.49
   ATP + Toxopyrimidine ⇌ ADP + H+ + 4-Amino-5-phosphomethyl-2-methylpyrimidine  (cytosol)
   Genes: thiD and thiD
   KEGG R03471

3. ATP:4-amino-2-methyl-5-phosphomethylpyrimidine phosphotransferase (rxn03108_c0), EC 2.7.4.7
   ATP + H+ + 4-Amino-5-phosphomethyl-2-methylpyrimidine ⇌ ADP + 4-Amino-2-methyl-5-diphosphomethylpyrimidine  (cytosol)
   Genes: thiD and thiD
   KEGG R04509

4. 2-methyl-4-amino-5-hydroxymethylpyrimidine-diphosphate:4-methyl-5-(2-phosphoethyl)-thiazole 2-methyl-4-aminopyridine-5-methenyltransferase (rxn02305_c0), EC 2.5.1.3
   4-Methyl-5--2-phosphoethyl-thiazole + 4-Amino-2-methyl-5-diphosphomethylpyrimidine ⇌ PPi + Thiamine phosphate  (cytosol)
   Genes: thiD and SSO_RS02335 and SSO_RS00190
   KEGG R03223

5. ATP:thiamin-phosphate phosphotransferase (rxn00438_c0), EC 2.7.4.16
   ATP + H+ + Thiamine phosphate ⇌ ADP + TPP  (cytosol)
   Genes: SSO_RS01180
   KEGG R00617

6. 1-Deoxy-D-xylulose-5-phosphate pyruvate-lyase (carboxylating) (rxn03909_c0), EC 2.2.1.7
   Pyruvate + H+ + Glyceraldehyde3-phosphate → CO2 + 1-deoxy-D-xylulose5-phosphate  (cytosol)
   KEGG R05636

Genes: thiD, SSO_RS02335, SSO_RS00190, SSO_RS10775, SSO_RS01180